Terpenoid backbone biosynthesis in Veillonella parvula HSIVP1
Subsystem of 1316254.3 (emmamglass/Bacterial_Pathogens_GENRE_Database), a genome-scale metabolic model of Veillonella parvula HSIVP1. It holds 12 reactions and 12 genes.
The model file names no subsystems; reactions are grouped by the subsystem or pathway that their identifiers have in BiGG, VMH, KEGG or MetaCyc, so a group may be only a fragment of its pathway.
Gene identifiers with a prefix, such as vpr:Vpar_0865, appear to be sequence matches in KEGG and can belong to other species.

- 2-C-methyl-D-erythritol2-4-cyclodiphosphate + 2 Reducedferredoxin + 2 H+ <-> 2 Oxidizedferredoxin + H2O + 1-Hydroxy-2-methyl-2-butenyl 4-diphosphate in the cytosol. (E)-4-hydroxy-3-methylbut-2-en-1-yl-diphosphate:oxidized ferredoxin (EC 1.17.7.1), encoded by vpr:Vpar_0865 or azz:DEW08_08080.
- NADH + 1-Hydroxy-2-methyl-2-butenyl 4-diphosphate + H+ -> NAD + DMAPP + H2O in the cytosol. (E)-4-hydroxy-3-methylbut-2-en-1-yl diphosphate reductase (EC 1.17.1.2), encoded by tfr:BR63_04245 or piv:NCTC13079_00754 or selo:AXE86_10355.
- Isopentenyldiphosphate + DMAPP -> PPi + H+ + Geranyldiphosphate in the cytosol. (2E,6E)-farnesyl diphosphate synthetase (EC 2.5.1.1), encoded by vpr:Vpar_0921.
- Geranyldiphosphate + Isopentenyldiphosphate -> PPi + H+ + Farnesyldiphosphate in the cytosol. (2E,6E)-farnesyl diphosphate synthase (EC 2.5.1.10), encoded by vpr:Vpar_0921.
- Farnesyldiphosphate + 5 Isopentenyldiphosphate -> 5 PPi + 5 H+ + Farnesylfarnesylgeraniol in the cytosol. (2E,6E)-Farnesyl-Diphosphate:Isopentenyl-Diphosphate Farnesyltranstransferase (Adding 5 Isopentenyl Units) (EC 2.5.1.90), encoded by vpr:Vpar_1254.
- Isopentenyldiphosphate + Farnesyldiphosphate -> Geranylgeranyl diphosphate + PPi + H+ in the cytosol. Trans,Trans-Farnesyl-Diphosphate:Isopentenyl-Diphosphate Farnesyltranstransferase (EC 2.5.1.29), encoded by vpr:Vpar_0921.
- NADPH + H+ + 1-Hydroxy-2-methyl-2-butenyl 4-diphosphate -> NADP + Isopentenyldiphosphate + H2O in the cytosol. (E)-4-hydroxy-3-methylbut-2-en-1-yl diphosphate reductase (EC 1.17.1.2), encoded by tfr:BR63_04245 or piv:NCTC13079_00754 or selo:AXE86_10355.
- trans,trans,cis-Geranylgeranyl diphosphate + 7 Isopentenyldiphosphate -> Bactoprenyl diphosphate + 7 PPi + 7 H+ in the cytosol. Di-Trans,Poly-Cis-Decaprenyl-Diphosphate:Isopentenyl-Diphosphate (EC 2.5.1.31), encoded by vpr:Vpar_0861.
- CMP + 2-C-methyl-D-erythritol2-4-cyclodiphosphate -> 2-phospho-4--cytidine5-diphospho-2-C-methyl-D-erythritol in the cytosol. 2-C-methyl-D-erythritol 2,4-cyclodiphosphate synthase (EC 4.6.1.12), encoded by vpr:Vpar_1018.
- ATP + 4--cytidine5-diphospho-2-C-methyl-D-erythritol <-> ADP + H+ + 2-phospho-4--cytidine5-diphospho-2-C-methyl-D-erythritol in the cytosol. Cdp-Me Kinase (EC 2.7.1.148), encoded by vpr:Vpar_1547.
- NADP + 2-C-methyl-D-erythritol4-phosphate <-> NADPH + H+ + 1-deoxy-D-xylulose5-phosphate in the cytosol. 1-Deoxy-D-xylulose-5-phosphate isomeroreductase (EC 1.1.1.267), encoded by vpr:Vpar_0863.
- S-Farnesyl protein + H2O <-> Peptide + Protein C-terminal S-farnesyl-L-cysteine in the cytosol. CAAX protease (EC 3.4.22.-, 3.4.24.84), encoded by pab:PAB0555.